A KEGG organism pathway
Organism: Bradyrhizobium sp. I71 (Prokaryotes > Bacteria > Alphaproteobacteria > Bradyrhizobium)
The steps and any description are KEGG's general ones. This genome's genes are matched to them by orthology.
Only part of this genome's gene assignments is listed here.

## Reactions
- S-Methyl-5-thio-D-ribose 1-phosphate <=> S-Methyl-5-thio-D-ribulose 1-phosphate (R04420, EC 5.3.1.23). Catalysed by methylthioribose-1-phosphate isomerase: mtnA (FJV43_15245).
- L-Homoserine <=> O-Succinyl-L-homoserine. Succinyl-CoA + L-Homoserine <=> CoA + O-Succinyl-L-homoserine (R01777, EC 2.3.1.46). Catalysed by homoserine O-acetyltransferase/O-succinyltransferase: FJV43_12835.
- L-Cystathionine => L-Homocysteine. L-Cystathionine + H2O <=> L-Homocysteine + Ammonia + Pyruvate (R01286, EC 4.4.1.13). Catalysed by cysteine-S-conjugate beta-lyase: metC (FJV43_35195).
- L-Homocysteine => L-Methionine. 5-Methyltetrahydrofolate + L-Homocysteine <=> Tetrahydrofolate + L-Methionine (R00946, EC 2.1.1.13). Catalysed by 5-methyltetrahydrofolate--homocysteine methyltransferase: metH (FJV43_12540).
- L-Serine <=> O-Acetyl-L-serine. L-Serine + Acetyl-CoA <=> O-Acetyl-L-serine + CoA (R00586, EC 2.3.1.30). Catalysed by serine O-acetyltransferase: cysE (FJV43_04005).
- L-Homoserine => O-Acetyl-L-homoserine. Acetyl-CoA + L-Homoserine <=> CoA + O-Acetyl-L-homoserine (R01776, EC 2.3.1.31). Catalysed by homoserine O-acetyltransferase/O-succinyltransferase: FJV43_12835.
- 2-Oxobutanoate <=> (S)-2-Aminobutanoate. (S)-2-Aminobutanoate + 2-Oxoglutarate <=> 2-Oxobutanoate + L-Glutamate (R10991, EC 2.6.1.42). Catalysed by branched-chain amino acid aminotransferase: FJV43_22670.
- L-Cysteine <=> Pyruvate. L-Cysteine + H2O <=> Hydrogen sulfide + Pyruvate + Ammonia (R00782, EC 4.4.1.13). Catalysed by cysteine-S-conjugate beta-lyase: metC.
- L-Cystine => Thiocysteine. L-Cystine + H2O <=> Pyruvate + Ammonia + Thiocysteine (R02408, EC 4.4.1.13). Catalysed by cysteine-S-conjugate beta-lyase: metC.
- 3-Phosphonooxypyruvate <=> 3-Phospho-D-glycerate. 3-Phospho-D-glycerate + NAD+ <=> 3-Phosphonooxypyruvate + NADH + H+ (R01513, EC 1.1.1.95). Catalysed by D-3-phosphoglycerate dehydrogenase / 2-oxoglutarate reductase: serA (FJV43_13830), FJV43_22970.
- (2R)-3-Sulfolactate <=> 3-Sulfopyruvate. (2R)-3-Sulfolactate + NAD+ <=> 3-Sulfopyruvate + NADH + H+ (R07136, EC 1.1.1.37). Catalysed by malate dehydrogenase: mdh (FJV43_17730).

This pathway is Cysteine and methionine metabolism - Bradyrhizobium sp. I71.
KEGG pathway brai00270
Class: Metabolism > Amino acid metabolism

## Modules complete in this genome
- Cysteine biosynthesis, serine => cysteine (M00021)
